AGORA 1.03 Peptostreptococcus stomatis DSM 17678: Reactions with no subsystem
Organism: Peptostreptococcus stomatis DSM 17678
3 reactions and 14 genes.

- ADP [cytosol] + 4 proton [extracellular space] + hydrogenphosphate [cytosol] => ATP [cytosol] + Water [cytosol] + 3 proton [cytosol]. ATP synthase (four protons for one ATP), encoded by 596315.3.peg.1033 and 596315.3.peg.1034 and 596315.3.peg.1035 and 596315.3.peg.1036 and 596315.3.peg.1037 and 596315.3.peg.1038 and 596315.3.peg.1039 and 596315.3.peg.1040.
- 2 proton [cytosol] + 0.5 O2 [cytosol] + Ubiquinol-8 [cytosol] => Water [cytosol] + 2 proton [extracellular space] + Ubiquinone-8 [cytosol]. cytochrome oxidase bd (ubiquinol-8: 2 protons), encoded by unknown genes and (g.2602.peg.1205 or g.2602.peg.446 or g.2602.peg.868 or g.2602.peg.1047) and unknown gene and (g.2602.peg.1345 or g.2602.peg.758) and unknown gene.
- 0.0079397 10-Formyltetrahydrofolate + 0.0079397 2-Demethylmenaquinone 8 + 0.0079397 5-Methyltetrahydrofolate + 0.0079397 acyl carrier protein + 0.0018061 Peptidoglycan polymer (n subunits) + 0.0079397 Adenosylcobalamin + 0.0018061 Anteisoheptadecanoyllipoteichoic acid (n=24), linked, unsubstituted + 0.0018061 Anteisoheptadecanoyllipoteichoic acid (n=24), linked, N-acetyl-D-glucosamine + 0.0018061 Anteisoheptadecanoyllipoteichoic acid (n=24), linked, D-alanine substituted + 0.0018061 Anteisoheptadecanoyllipoteichoic acid (n=24), linked, glucose substituted + 0.26756 L-alanine + 0.0079397 S-Adenosyl-L-methionine + 0.1934 L-argininium(1+) + 0.14833 L-asparagine + 0.14833 L-aspartate(1-) + 41.2914 ATP + 0.0079397 calcium(2+) + 0.0079397 Chloride + 0.0085871 cardiolipin (tetraoctadecanoyl, n-C18:0) + 0.0085871 cardiolipin (14-methyl-hexadecanoyl, anteiso-C17) + 0.0085871 cardiolipin (15-methyl-hexadecanoyl, iso-C17) + 0.0079397 Coenzyme A + 0.0079397 Co2+ + 0.026124 CTP + 0.0079397 Cu2+ + 0.056954 L-cysteine + 0.017023 dATP + 0.009854 dCTP + 0.009854 dGTP + DNA replication + 0.017023 dTTP + 0.0079397 Flavin adenine dinucleotide oxidized + 0.0079397 Fe2+ + 0.0079397 Fe3+ + 0.26101 L-glutamine + 0.26101 L-glutamate(1-) + 0.40933 Glycine + 0.0018061 glycerol teichoic acid (n=45), linked, unsubstituted + 0.0018061 glycerol teichoic acid (n=45), linked, D-ala substituted + 0.0018061 glycerol teichoic acid (n=45), linked, glucose substituted + 0.0079397 Reduced glutathione + 0.042403 GTP + 41.257 proton + 0.081948 L-histidine + 0.0018061 Isoheptadecanoyllipoteichoic acid (n=24), linked, unsubstituted + 0.0018061 Isoheptadecanoyllipoteichoic acid (n=24), linked, N-acetyl-D-glucosamine + 0.0018061 Isoheptadecanoyllipoteichoic acid (n=24), linked, D-alanine substituted + 0.0018061 Isoheptadecanoyllipoteichoic acid (n=24), linked, glucose substituted + 0.27043 L-isoleucine + 0.0079397 potassium + 0.34746 L-leucine + 0.3237 L-lysinium(1+) + 0.1135 L-methionine + 0.0079397 magnesium + 0.0079397 Mn2+ + 0.0079397 Menaquinone 8 + 0.0079397 Nicotinamide adenine dinucleotide + 0.0079397 Nicotinamide adenine dinucleotide phosphate + 0.0085871 phosphatidylethanolamine (dioctadecanoyl, n-C18:0) + 0.0085871 Phosphatidylethanolamine (14-methyl-hexadecanoyl, anteiso-C17) + 0.0085871 Phosphatidylethanolamine (15-methyl-hexadecanoyl, iso-C17) + 0.0085871 Phosphatidylglycerol (dioctadecanoyl, n-C18:0) + 0.0085871 Phosphatidylglycerol (14-methyl-hexadecanoyl, anteiso-C17) + 0.0085871 Phosphatidylglycerol (15-methyl-hexadecanoyl, iso-C17) + 0.17619 L-phenylalanine + 0.0079397 Protoheme + 0.16103 L-proline + Protein biosynthesis + 0.0079397 Putrescine + 0.0079397 Pyridoxal 5-phosphate + 0.0079397 Ubiquinone-8 + 0.0079397 Riboflavin + RNA transcription + 0.21675 L-serine + 0.0079397 Siroheme + 0.0079397 sulfate + 0.0079397 Spermidine + 0.0018061 Stearoyllipoteichoic acid (n=24), linked, unsubstituted + 0.0018061 Stearoyllipoteichoic acid (n=24), linked, N-acetyl-D-glucosamine + 0.0018061 Stearoyllipoteichoic acid (n=24), linked, D-alanine substituted + 0.0018061 Stearoyllipoteichoic acid (n=24), linked, glucose substituted + 0.0018061 minor teichoic acid (acetylgalactosamine glucose phosphate, n=30) + 0.0079397 5,6,7,8-Tetrahydrofolate + 0.0079397 Thiamine diphosphate + 0.18684 L-threonine + 0.054496 L-tryptophan + 0.11104 L-tyrosine + 0.0018061 Undecaprenyl diphosphate + 0.028225 UTP + 0.30772 L-valine + 0.0079397 Zinc => 0.0072242 Peptidoglycan polymer (n-1 subunits) + 41.257 ADP + 0.0079397 apoprotein + Produced biomass + 0.0079397 Cobinamide + 0.0079397 5,6-Dimethylbenzimidazole + 45.354 Water + 41.2491 hydrogenphosphate + 0.1849 Diphosphate in the cytosol. biomass081, no gene assigned.